Cobra5gb1_test_2_1_04_06 (yanfenfu/model_5G): formaldehyde oxidation VI (H4MPT pathway)
Organism: an organism or community that the file does not name
4 reactions and 11 genes.

reaction | equation | compartment | EC | gene rule | PMID
5,6,7,8-tetrahydromethanopterin hydro-lyase | formaldehyde + tetrahydromethanopterin -> H2O + 5,10-methylene-tetrahydromethanopterin | cytoplasm | 4.2.1.147 | (METBU_RS0100960) or (METBU_RS0101990) or (METBU_RS0105010) or (METBU_RS0106160) | -
nad(p)-dependent methylene h4mpt dehydrogenase | 5,10-methylene-tetrahydromethanopterin + NAD+ -> 5,10-methenyltetrahydromethanopterin + NADH | cytoplasm | 1.5.1.- | (METBU_RS0109120) or (METBU_RS0109125) | -
n(5),n(10)-methenyltetrahydromethanopterin cyclohydrolase | H2O + 5,10-methenyltetrahydromethanopterin -> H+ + 5-formyl-tetrahydromethanopterin | cytoplasm | 3.5.4.27 | METBU_RS0106145 | -
formyltransferase/hydrolase | H2O + 5-formyl-tetrahydromethanopterin -> H+ + tetrahydromethanopterin + formate | cytoplasm | - | (METBU_RS0106335) or (METBU_RS0106340) or (METBU_RS0106365) or (METBU_RS0106370) | -